# Biosynthesis of secondary metabolites - Pseudomonas aeruginosa PA1 (part 3 of 3)
KEGG pathway paep01110
Organism: Pseudomonas aeruginosa PA1 (Prokaryotes > Bacteria > other Gammaproteobacteria > Pseudomonas)
Projected from a reference pathway through KEGG orthologs, so not all of it need apply to this organism.

Further reactions:
- Phosphatidylserine <=> Phosphatidylethanolamine. Phosphatidylserine <=> Phosphatidylethanolamine + CO2 (R02055, EC 4.1.1.65). Catalysed by phosphatidylserine decarboxylase: PA1S_26895.
- Phosphatidate <=> CDP-diacylglycerol. CTP + Phosphatidate <=> Diphosphate + CDP-diacylglycerol (R01799, EC 2.7.7.41). Catalysed by phosphatidate cytidylyltransferase: PA1S_07155, PA1S_12960.
- CDP-diacylglycerol <=> Phosphatidylcholine. CDP-diacylglycerol + Choline <=> CMP + Phosphatidylcholine (R05794, EC 2.7.8.24). Catalysed by phosphatidylcholine synthase: PA1S_05535.
- Phosphatidate <=> 1-Acyl-sn-glycerol 3-phosphate. Phosphatidate + CoA <=> 1-Acyl-sn-glycerol 3-phosphate + Acyl-CoA (R02241, EC 2.3.1.51). Catalysed by 1-acyl-sn-glycerol-3-phosphate acyltransferase: PA1S_00025.
- Phosphatidylcholine <=> 1,2-Diacyl-sn-glycerol. Phosphatidylcholine + H2O <=> 1,2-Diacyl-sn-glycerol + Choline phosphate (R01312, EC 3.1.4.3). Catalysed by phospholipase C: PA1S_08750, PA1S_22225.
- 1,2-Diacyl-sn-glycerol <=> Phosphatidate. ATP + 1,2-Diacyl-sn-glycerol <=> ADP + Phosphatidate (R02240, EC 2.7.1.107). Catalysed by diacylglycerol kinase (ATP): PA1S_07395.
- Phosphatidylethanolamine <=> 1,2-Diacyl-sn-glycerol. Phosphatidylethanolamine + H2O <=> 1,2-Diacyl-sn-glycerol + Ethanolamine phosphate (R02052, EC 3.1.4.3). Catalysed by phospholipase C: PA1S_08750, PA1S_22225.
- ADP <=> ATP. ATP + NDP <=> ADP + Nucleoside triphosphate (R00331, EC 2.7.4.6). Catalysed by nucleoside-diphosphate kinase: PA1S_06020.
- L-Glutamate 5-semialdehyde <=> L-Glutamyl 5-phosphate. L-Glutamate 5-semialdehyde + Orthophosphate + NADP+ <=> L-Glutamyl 5-phosphate + NADPH + H+ (R03313, EC 1.2.1.41). Catalysed by glutamate-5-semialdehyde dehydrogenase: PA1S_04795.
- N-Acetyl-L-glutamate 5-semialdehyde <=> N-Acetyl-L-glutamate 5-phosphate. N-Acetyl-L-glutamate 5-semialdehyde + Orthophosphate + NADP+ <=> N-Acetyl-L-glutamate 5-phosphate + NADPH + H+ (R03443, EC 1.2.1.38). Catalysed by N-acetyl-gamma-glutamyl-phosphate reductase: PA1S_03340.
- L-Ornithine <=> Putrescine. L-Ornithine <=> Putrescine + CO2 (R00670, EC 4.1.1.17). Catalysed by ornithine decarboxylase: PA1S_24495.
- S-Adenosylmethioninamine + Putrescine <=> Spermidine. S-Adenosylmethioninamine + Putrescine <=> 5'-Methylthioadenosine + Spermidine (R01920, EC 2.5.1.16). Catalysed by spermidine synthase: PA1S_17570, PA1S_25880.
- sn-Glycerol 3-phosphate <=> Glycerone phosphate. sn-Glycerol 3-phosphate + NAD+ <=> Glycerone phosphate + NADH + H+ (R00842, EC 1.1.1.94). Catalysed by glycerol-3-phosphate dehydrogenase (NAD(P)+): PA1S_17945.
- sn-Glycerol 3-phosphate <=> Glycerone phosphate. sn-Glycerol 3-phosphate + NADP+ <=> Glycerone phosphate + NADPH + H+ (R00844, EC 1.1.1.94). Catalysed by glycerol-3-phosphate dehydrogenase (NAD(P)+): PA1S_17945.
- sn-Glycerol 3-phosphate <=> Glycerone phosphate. sn-Glycerol 3-phosphate + FAD <=> Glycerone phosphate + FADH2 (R00848, EC 1.1.5.3). Catalysed by glycerol-3-phosphate dehydrogenase: glpD (PA1S_07490), PA1S_10265, PA1S_18580.
- sn-Glycerol 3-phosphate <=> 1-Acyl-sn-glycerol 3-phosphate. sn-Glycerol 3-phosphate + Acyl-CoA <=> 1-Acyl-sn-glycerol 3-phosphate + CoA (R00851, EC 2.3.1.15). Catalysed by glycerol-3-phosphate O-acyltransferase: PA1S_06730.
- sn-Glycerol 3-phosphate <=> 1-Acyl-sn-glycerol 3-phosphate. Acyl phosphate + sn-Glycerol 3-phosphate <=> 1-Acyl-sn-glycerol 3-phosphate + Orthophosphate (R12241, EC 2.3.1.275). Catalysed by acyl phosphate:glycerol-3-phosphate acyltransferase: PA1S_02945.
- D-Ribulose 5-phosphate <=> D-Xylulose 5-phosphate (R01529, EC 5.1.3.1). Catalysed by ribulose-phosphate 3-epimerase: PA1S_03075.
- 2-Polyprenyl-6-methoxyphenol <=> 2-Polyprenyl-6-methoxy-1,4-benzoquinone. 2-Polyprenyl-6-methoxyphenol + Oxygen <=> 2-Polyprenyl-6-methoxy-1,4-benzoquinone + H2O (R08773, EC 1.14.13.-). Catalysed by 2-octaprenyl-6-methoxyphenol hydroxylase: PA1S_28260.
- 2-Polyprenyl-6-methoxy-1,4-benzoquinone <=> 2-Polyprenyl-3-methyl-6-methoxy-1,4-benzoquinone. 2-Polyprenyl-6-methoxy-1,4-benzoquinone + S-Adenosyl-L-methionine <=> 2-Polyprenyl-3-methyl-6-methoxy-1,4-benzoquinone + S-Adenosyl-L-homocysteine (R08774). Catalysed by demethylmenaquinone methyltransferase / 2-methoxy-6-polyprenyl-1,4-benzoquinol methylase: ubiE.
- 2-Polyprenyl-3-methyl-6-methoxy-1,4-benzoquinone <=> 2-Polyprenyl-3-methyl-5-hydroxy-6-methoxy-1,4-benzoquinone. 2-Polyprenyl-3-methyl-6-methoxy-1,4-benzoquinone + Reduced acceptor + Oxygen <=> 2-Polyprenyl-3-methyl-5-hydroxy-6-methoxy-1,4-benzoquinone + Acceptor + H2O (R08775, EC 1.14.13.-). Catalysed by 3-demethoxyubiquinol 3-hydroxylase: PA1S_03305.
- D-Fructose 1,6-bisphosphate <=> Glycerone phosphate + D-Glyceraldehyde 3-phosphate (R01068, EC 4.1.2.13). Catalysed by fructose-bisphosphate aldolase, class II: PA1S_02805.
- D-Glyceraldehyde 3-phosphate <=> Glycerone phosphate (R01015, EC 5.3.1.1). Catalysed by triosephosphate isomerase (TIM): PA1S_25750.
- D-Glyceraldehyde 3-phosphate <=> 3-Phospho-D-glyceroyl phosphate. D-Glyceraldehyde 3-phosphate + Orthophosphate + NAD+ <=> 3-Phospho-D-glyceroyl phosphate + NADH + H+ (R01061, EC 1.2.1.12). Catalysed by glyceraldehyde 3-phosphate dehydrogenase (phosphorylating): gapA (PA1S_09405), PA1S_10385.
- D-Glyceraldehyde 3-phosphate + D-Fructose 6-phosphate <=> D-Erythrose 4-phosphate + D-Xylulose 5-phosphate. D-Fructose 6-phosphate + D-Glyceraldehyde 3-phosphate <=> D-Erythrose 4-phosphate + D-Xylulose 5-phosphate (R01067, EC 2.2.1.1). Catalysed by transketolase: PA1S_02770.
- D-Glyceraldehyde 3-phosphate + Sedoheptulose 7-phosphate <=> D-Xylulose 5-phosphate + D-Ribose 5-phosphate. Sedoheptulose 7-phosphate + D-Glyceraldehyde 3-phosphate <=> D-Ribose 5-phosphate + D-Xylulose 5-phosphate (R01641, EC 2.2.1.1). Catalysed by transketolase: PA1S_02770.
- D-Ribose 5-phosphate <=> 5-Phospho-alpha-D-ribose 1-diphosphate. ATP + D-Ribose 5-phosphate <=> AMP + 5-Phospho-alpha-D-ribose 1-diphosphate (R01049, EC 2.7.6.1). Catalysed by ribose-phosphate pyrophosphokinase: PA1S_25310.
- D-Ribose 5-phosphate <=> D-Ribulose 5-phosphate (R01056, EC 5.3.1.6). Catalysed by ribose 5-phosphate isomerase A: PA1S_01665.
- D-Glyceraldehyde 3-phosphate + Sedoheptulose 7-phosphate <=> D-Erythrose 4-phosphate + D-Fructose 6-phosphate. Sedoheptulose 7-phosphate + D-Glyceraldehyde 3-phosphate <=> D-Erythrose 4-phosphate + D-Fructose 6-phosphate (R08575, EC 2.2.1.2). Catalysed by transaldolase: PA1S_11490.
- D-Fructose 6-phosphate <=> D-Fructose 1,6-bisphosphate. D-Fructose 1,6-bisphosphate + H2O <=> D-Fructose 6-phosphate + Orthophosphate (R00762, EC 3.1.3.11). Catalysed by fructose-1,6-bisphosphatase I: PA1S_27670.
- L-2-Aminoadipate <=> 2-Oxoadipate. L-2-Aminoadipate + 2-Oxoglutarate <=> 2-Oxoadipate + L-Glutamate (R01939, EC 2.6.1.39). Catalysed by 2-aminoadipate transaminase: PA1S_17740.
- 2-Oxoadipate <=> Glutaryl-CoA. 2-Oxoadipate + CoA + NAD+ <=> Glutaryl-CoA + CO2 + NADH + H+ (R01933, EC 1.2.1.-). Catalysed by dihydrolipoyl dehydrogenase: PA1S_14370, PA1S_18080, PA1S_26250; 2-oxoglutarate dehydrogenase E2 component (dihydrolipoamide succinyltransferase): PA1S_18085.
- Glutaryl-CoA <=> Crotonoyl-CoA. Glutaryl-CoA + Electron-transferring flavoprotein <=> Crotonoyl-CoA + Reduced electron-transferring flavoprotein + CO2 (R02488, EC 1.3.8.6). Catalysed by glutaryl-CoA dehydrogenase: PA1S_02260.
- Indole <=> L-Tryptophan. L-Serine + Indole <=> L-Tryptophan + H2O (R00674, EC 4.2.1.20). Catalysed by tryptophan synthase alpha chain: trpA; tryptophan synthase beta chain: PA1S_00185.
- S-Adenosyl-L-methionine <=> S-Adenosylmethioninamine. S-Adenosyl-L-methionine + H+ <=> S-Adenosylmethioninamine + CO2 (R00178, EC 4.1.1.50). Catalysed by S-adenosylmethionine decarboxylase: PA1S_03300, PA1S_25875.
- (2-Aminobenzoyl)acetate <=> 2-Hydroxylaminobenzoylacetate (R13729). Catalysed by 2-aminobenzoylacetate monooxygenase: PA1S_03870.
- Urea <=> Urea-1-carboxylate. ATP + Urea + HCO3- <=> ADP + Orthophosphate + Urea-1-carboxylate (R00774, EC 6.3.4.6). Catalysed by urea/guanidine carboxylase: PA1S_02505.
- L-Arginine <=> L-Citrulline. L-Arginine + H2O <=> L-Citrulline + Ammonia (R00552, EC 3.5.3.6). Catalysed by arginine deiminase: PA1S_27995.
- L-Arginine <=> Agmatine. L-Arginine <=> Agmatine + CO2 (R00566, EC 4.1.1.19). Catalysed by arginine decarboxylase: PA1S_16870; arginine decarboxylase: PA1S_26300.
- Agmatine <=> N-Carbamoylputrescine. Agmatine + H2O <=> N-Carbamoylputrescine + Ammonia (R01416, EC 3.5.3.12). Catalysed by agmatine deiminase: PA1S_01465.
- Prephenate <=> 3-(4-Hydroxyphenyl)pyruvate. Prephenate + NAD+ <=> 3-(4-Hydroxyphenyl)pyruvate + CO2 + NADH + H+ (R01728, EC 1.3.1.12). Catalysed by cyclohexadieny/prephenate dehydrogenase / 3-phosphoshikimate 1-carboxyvinyltransferase: PA1S_09560.
- Isocitrate <=> Oxalosuccinate. Isocitrate + NADP+ <=> Oxalosuccinate + NADPH + H+ (R01899, EC 1.1.1.42). Catalysed by isocitrate dehydrogenase: PA1S_12485, PA1S_12490.
- Oxalosuccinate <=> 2-Oxoglutarate. Oxalosuccinate <=> 2-Oxoglutarate + CO2 (R00268, EC 1.1.1.42). Catalysed by isocitrate dehydrogenase: PA1S_12485, PA1S_12490.
- (S)-Malate <=> Oxaloacetate. (S)-Malate + Quinone <=> Oxaloacetate + Hydroquinone (R00361, EC 1.1.5.4). Catalysed by malate dehydrogenase (quinone): PA1S_08055, PA1S_25155.
- (S)-Malate <=> Fumarate. (S)-Malate <=> Fumarate + H2O (R01082, EC 4.2.1.2). Catalysed by fumarate hydratase, class I: PA1S_23555; fumarate hydratase, class II: PA1S_22175, aspA (PA1S_24250).
- D-Glucose 1-phosphate <=> alpha-D-Glucose 6-phosphate (R00959, EC 5.4.2.2). Catalysed by phosphomannomutase / phosphoglucomutase: PA1S_28765.
- alpha-D-Glucose 6-phosphate <=> beta-D-Glucose 6-phosphate (R02739, EC 5.1.3.15, 5.3.1.9). Catalysed by glucose-6-phosphate 1-epimerase: PA1S_29290; glucose-6-phosphate isomerase: PA1S_25660.
- beta-D-Glucose 6-phosphate <=> D-Glucono-1,5-lactone 6-phosphate. beta-D-Glucose 6-phosphate + NADP+ <=> D-Glucono-1,5-lactone 6-phosphate + NADPH + H+ (R02736, EC 1.1.1.363, 1.1.1.49). Catalysed by glucose-6-phosphate 1-dehydrogenase: PA1S_09465, PA1S_29380.
- D-Glucono-1,5-lactone 6-phosphate <=> 6-Phospho-D-gluconate. D-Glucono-1,5-lactone 6-phosphate + H2O <=> 6-Phospho-D-gluconate (R02035, EC 3.1.1.31). Catalysed by 6-phosphogluconolactonase: PA1S_09470; 6-phosphogluconolactonase: PA1S_03800.
- beta-D-Glucose 6-phosphate <=> D-Glucono-1,5-lactone 6-phosphate. beta-D-Glucose 6-phosphate + NAD+ <=> D-Glucono-1,5-lactone 6-phosphate + NADH + H+ (R10907, EC 1.1.1.363). Catalysed by glucose-6-phosphate 1-dehydrogenase: PA1S_09465, PA1S_29380.
- alpha-D-Glucose 6-phosphate <=> beta-D-Fructose 6-phosphate (R02740, EC 5.3.1.9). Catalysed by glucose-6-phosphate isomerase: PA1S_25660.
- alpha-D-Glucose 6-phosphate <=> D-Fructose 6-phosphate (R13199, EC 5.3.1.9). Catalysed by glucose-6-phosphate isomerase: PA1S_25660.
- D-Glucose 1-phosphate <=> D-Glucose 6-phosphate (R08639, EC 5.4.2.2). Catalysed by phosphomannomutase / phosphoglucomutase: PA1S_28765.
- D-Glucose 6-phosphate <=> D-Glucose. ATP + D-Glucose <=> ADP + D-Glucose 6-phosphate (R00299, EC 2.7.1.2). Catalysed by glucokinase: PA1S_09415.
- D-Gluconic acid <=> 6-Phospho-D-gluconate. ATP + D-Gluconic acid <=> ADP + 6-Phospho-D-gluconate (R01737, EC 2.7.1.12). Catalysed by gluconokinase: PA1S_14020.
- D-Glucose <=> D-Glucono-1,5-lactone. D-Glucose + Ubiquinone <=> D-Glucono-1,5-lactone + Ubiquinol (R06620, EC 1.1.5.2). Catalysed by quinoprotein glucose dehydrogenase: PA1S_14170.
- D-Glucose 6-phosphate <=> D-Fructose 6-phosphate (R00771, EC 5.3.1.9). Catalysed by glucose-6-phosphate isomerase: PA1S_25660.
- 1D-myo-Inositol 3-phosphate <=> myo-Inositol. 1D-myo-Inositol 3-phosphate + H2O <=> myo-Inositol + Orthophosphate (R01187, EC 3.1.3.25). Catalysed by myo-inositol-1(or 4)-monophosphatase: PA1S_05965.
- Starch <=> D-Glucose 1-phosphate. Starch + Orthophosphate <=> Amylose + D-Glucose 1-phosphate (R02111, EC 2.4.1.1). Catalysed by glycogen phosphorylase: PA1S_14975; 4-alpha-glucanotransferase: PA1S_14880.
- Starch <=> Maltose + Dextrin. Starch <=> Dextrin + Maltose (R02112, EC 3.2.1.1). Catalysed by maltose alpha-D-glucosyltransferase / alpha-amylase: PA1S_14935.
- Maltodextrin <=> Maltose. Maltodextrin + H2O <=> Maltose (R11262, EC 3.2.1.1). Catalysed by maltose alpha-D-glucosyltransferase / alpha-amylase: PA1S_14935.
- alpha,alpha-Trehalose <=> D-Glucose. alpha,alpha-Trehalose + H2O <=> 2 D-Glucose (R00010, EC 3.2.1.28). Catalysed by alpha,alpha-trehalase: treA (PA1S_13545).
- L-Homoserine <=> O-Succinyl-L-homoserine. Succinyl-CoA + L-Homoserine <=> CoA + O-Succinyl-L-homoserine (R01777, EC 2.3.1.46). Catalysed by homoserine O-acetyltransferase/O-succinyltransferase: metX (PA1S_01975).
- Succinate <=> Succinyl-CoA. ATP + Succinate + CoA <=> ADP + Orthophosphate + Succinyl-CoA (R00405, EC 6.2.1.5). Catalysed by succinyl-CoA synthetase alpha subunit: PA1S_18070; succinyl-CoA synthetase beta subunit: sucC (PA1S_18075).
- Succinate <=> Fumarate. Quinone + Succinate <=> Hydroquinone + Fumarate (R02164, EC 1.3.5.1). Catalysed by succinate dehydrogenase flavoprotein subunit: sdhA (PA1S_18100); succinate dehydrogenase iron-sulfur subunit: sdhB (PA1S_18095); succinate dehydrogenase cytochrome b subunit: PA1S_18110; succinate dehydrogenase membrane anchor subunit: PA1S_18105.
- Succinate <=> Succinyl-CoA. Succinyl-CoA + Acetate <=> Acetyl-CoA + Succinate (R10343, EC 2.8.3.18). Catalysed by succinyl-CoA:acetate CoA-transferase: PA1S_29415.
- L-Threonine <=> Glycine. L-Threonine <=> Glycine + Acetaldehyde (R00751, EC 4.1.2.48). Catalysed by threonine aldolase: PA1S_21930, PA1S_29245.
- L-Threonine <=> 2-Oxobutanoate. L-Threonine <=> 2-Oxobutanoate + Ammonia (R00996, EC 4.3.1.19). Catalysed by threonine dehydratase: PA1S_01670, PA1S_19275, PA1S_22190.
- beta-Citronellol <=> (R)-(+)-Citronellal. beta-Citronellol + NAD+ <=> (R)-(+)-Citronellal + NADH + H+ (R10125, EC 1.1.1.-). Catalysed by citronellol/citronellal dehydrogenase: PA1S_10975; citronellol/citronellal dehydrogenase: PA1S_10950.
- Penicillin <=> 6-Aminopenicillanate. Penicillin + H2O <=> Carboxylate + 6-Aminopenicillanate (R02170, EC 3.5.1.11). Catalysed by penicillin G amidase: PA1S_01530, PA1S_16475.
- Fe-coproporphyrin III <=> Coproporphyrin III. Fe-coproporphyrin III + 2 H+ <=> Coproporphyrin III + Fe2+ (R11329, EC 4.99.1.9). Catalysed by protoporphyrin/coproporphyrin ferrochelatase: PA1S_25230.
- Aminofructose 6-phosphate <=> Iminoerythrose 4-phosphate. Aminofructose 6-phosphate + D-Ribose 5-phosphate <=> Iminoerythrose 4-phosphate + Sedoheptulose 7-phosphate (R06590, EC 2.2.1.1). Catalysed by transketolase: PA1S_02770.
- AMP <=> ADP. ATP + AMP <=> 2 ADP (R00127, EC 2.7.4.3). Catalysed by adenylate kinase: PA1S_06665.
- IMP <=> 1-(5'-Phosphoribosyl)-5-formamido-4-imidazolecarboxamide. IMP + H2O <=> 1-(5'-Phosphoribosyl)-5-formamido-4-imidazolecarboxamide (R01127, EC 3.5.4.10). Catalysed by phosphoribosylaminoimidazolecarboxamide formyltransferase / IMP cyclohydrolase: purH (PA1S_26370).
- IMP <=> Xanthosine 5'-phosphate. IMP + NAD+ + H2O <=> Xanthosine 5'-phosphate + NADH + H+ (R01130, EC 1.1.1.205). Catalysed by IMP dehydrogenase: PA1S_06215.
- Xanthosine 5'-phosphate <=> Xanthine. Xanthosine 5'-phosphate + Diphosphate <=> Xanthine + 5-Phospho-alpha-D-ribose 1-diphosphate (R02142, EC 2.4.2.22, 2.4.2.8). Catalysed by hypoxanthine phosphoribosyltransferase: PA1S_25180; xanthine phosphoribosyltransferase: PA1S_28645.
- Xanthosine 5'-phosphate <=> Xanthosine. Xanthosine 5'-phosphate + H2O <=> Xanthosine + Orthophosphate (R02719, EC 3.1.3.5). Catalysed by 5'/3'-nucleotidase: PA1S_07285.
- Xanthosine <=> Xanthine. Xanthosine + Orthophosphate <=> Xanthine + alpha-D-Ribose 1-phosphate (R02297, EC 2.4.2.1). Catalysed by purine/pyrimidine-nucleoside phosphorylase: PA1S_18150.
- L-Asparagine <=> L-Aspartate. L-Asparagine + H2O <=> L-Aspartate + Ammonia (R00485, EC 3.5.1.1, 3.5.1.38). Catalysed by L-asparaginase: PA1S_14355; glutamin-(asparagin-)ase: PA1S_19220.
- Sulfate <=> Adenylyl sulfate. ATP + Sulfate <=> Diphosphate + Adenylyl sulfate (R00529, EC 2.7.7.4). Catalysed by bifunctional enzyme CysN/CysC: PA1S_24110; sulfate adenylyltransferase subunit 2: PA1S_24115.
- L-Asparagine <=> L-Aspartate. ATP + L-Aspartate + L-Glutamine + H2O <=> AMP + Diphosphate + L-Asparagine + L-Glutamate (R00578, EC 6.3.5.4). Catalysed by asparagine synthase (glutamine-hydrolysing): PA1S_00300, PA1S_08020, PA1S_15260, PA1S_27095.
- N-Acetylornithine <=> L-Ornithine. N-Acetylornithine + H2O <=> Acetate + L-Ornithine (R00669, EC 3.5.1.16). Catalysed by acetylornithine deacetylase: PA1S_28175, PA1S_29130.
- Ethanol <=> Acetaldehyde. Ethanol + NADP+ <=> Acetaldehyde + NADPH + H+ (R00746, EC 1.1.1.2). Catalysed by alcohol dehydrogenase (NADP+): PA1S_14245.
- Ethanol <=> Acetaldehyde. Ethanol + NAD+ <=> Acetaldehyde + NADH + H+ (R00754, EC 1.1.1.1). Catalysed by S-(hydroxymethyl)glutathione dehydrogenase / alcohol dehydrogenase: PA1S_07265; alcohol dehydrogenase, propanol-preferring: PA1S_29315; alcohol / (R,R)-butanediol / aldehyde dehydrogenase: PA1S_15115.
- 5-Phosphoribosylamine <=> 5-Phospho-alpha-D-ribose 1-diphosphate. 5-Phosphoribosylamine + Diphosphate + L-Glutamate <=> L-Glutamine + 5-Phospho-alpha-D-ribose 1-diphosphate + H2O (R01072, EC 2.4.2.14). Catalysed by amidophosphoribosyltransferase: PA1S_09825.
- L-Leucine <=> 4-Methyl-2-oxopentanoate. L-Leucine + H2O + NAD+ <=> 4-Methyl-2-oxopentanoate + Ammonia + NADH + H+ (R01088, EC 1.4.1.9). Catalysed by leucine dehydrogenase: PA1S_08225.
- L-Leucine <=> 4-Methyl-2-oxopentanoate. L-Leucine + 2-Oxoglutarate <=> 4-Methyl-2-oxopentanoate + L-Glutamate (R01090, EC 2.6.1.42). Catalysed by branched-chain amino acid aminotransferase: PA1S_27185.
- Butanoyl-CoA <=> Crotonoyl-CoA. Butanoyl-CoA + NAD+ <=> Crotonoyl-CoA + NADH + H+ (R01171, EC 1.3.1.44). Catalysed by enoyl-[acyl-carrier protein] reductase / trans-2-enoyl-CoA reductase (NAD+): PA1S_10645.
- Butanoyl-CoA <=> Crotonoyl-CoA. Butanoyl-CoA + FAD <=> FADH2 + Crotonoyl-CoA (R01175, EC 1.3.8.1, 1.3.8.7). Catalysed by butyryl-CoA dehydrogenase: PA1S_12875; acyl-CoA dehydrogenase: PA1S_12885, PA1S_14610, PA1S_18350, PA1S_22045, PA1S_27005, PA1S_27085.
- beta-D-Glucose <=> beta-D-Glucose 6-phosphate. ATP + beta-D-Glucose <=> ADP + beta-D-Glucose 6-phosphate (R01600, EC 2.7.1.2). Catalysed by glucokinase: PA1S_09415.
- Apo-[acyl-carrier protein] <=> Acyl-carrier protein. CoA + Apo-[acyl-carrier protein] <=> Adenosine 3',5'-bisphosphate + Acyl-carrier protein (R01625, EC 2.7.8.7). Catalysed by enterobactin synthetase component D / holo-[acyl-carrier protein] synthase: PA1S_20075.
- alpha-D-Glucose <=> alpha-D-Glucose 6-phosphate. ATP + alpha-D-Glucose <=> ADP + alpha-D-Glucose 6-phosphate (R01786, EC 2.7.1.2). Catalysed by glucokinase: PA1S_09415.
- (S)-3-Hydroxybutanoyl-CoA <=> Acetoacetyl-CoA. (S)-3-Hydroxybutanoyl-CoA + NAD+ <=> Acetoacetyl-CoA + NADH + H+ (R01975, EC 1.1.1.35). Catalysed by 3-hydroxyacyl-CoA dehydrogenase / enoyl-CoA hydratase / 3-hydroxybutyryl-CoA epimerase: PA1S_17320; 3-hydroxyacyl-CoA dehydrogenase / enoyl-CoA hydratase / 3-hydroxybutyryl-CoA epimerase / enoyl-CoA isomerase: fadB (PA1S_10320).
- N-Acetylornithine <=> N-Acetyl-L-glutamate 5-semialdehyde. N-Acetylornithine + 2-Oxoglutarate <=> N-Acetyl-L-glutamate 5-semialdehyde + L-Glutamate (R02283, EC 2.6.1.11). Catalysed by acetylornithine/N-succinyldiaminopimelate aminotransferase: PA1S_02680.
- Prunasin <=> Mandelonitrile. Prunasin + H2O <=> Mandelonitrile + D-Glucose (R02558, EC 3.2.1.21). Catalysed by beta-glucosidase: PA1S_17375.
- (R,R)-Butane-2,3-diol <=> (R)-Acetoin. (R,R)-Butane-2,3-diol + NAD+ <=> (R)-Acetoin + NADH + H+ (R02946, EC 1.1.1.4). Catalysed by (R,R)-butanediol dehydrogenase / meso-butanediol dehydrogenase / diacetyl reductase: PA1S_04055, PA1S_04345; meso-butanediol dehydrogenase / (S,S)-butanediol dehydrogenase / diacetyl reductase: PA1S_04080; alcohol / (R,R)-butanediol / aldehyde dehydrogenase: PA1S_15115.
- Prunasin <=> Amygdalin. Prunasin + D-Glucose <=> Amygdalin + H2O (R02985, EC 3.2.1.21). Catalysed by beta-glucosidase: PA1S_17375.
- (S)-3-Hydroxybutanoyl-CoA <=> Crotonoyl-CoA. (S)-3-Hydroxybutanoyl-CoA <=> Crotonoyl-CoA + H2O (R03026, EC 4.2.1.17). Catalysed by enoyl-CoA hydratase: PA1S_07455, PA1S_17870; 3-hydroxyacyl-CoA dehydrogenase / enoyl-CoA hydratase / 3-hydroxybutyryl-CoA epimerase: PA1S_17320; 3-hydroxyacyl-CoA dehydrogenase / enoyl-CoA hydratase / 3-hydroxybutyryl-CoA epimerase / enoyl-CoA isomerase: fadB.
- (S)-2-Methylbutanoyl-CoA <=> 2-Methylbut-2-enoyl-CoA. (S)-2-Methylbutanoyl-CoA + Acceptor <=> 2-Methylbut-2-enoyl-CoA + Reduced acceptor (R03172, EC 1.3.8.1, 1.3.8.7). Catalysed by butyryl-CoA dehydrogenase: PA1S_12875; acyl-CoA dehydrogenase: PA1S_12885, PA1S_14610, PA1S_18350, PA1S_22045, PA1S_27005, PA1S_27085.
- Links (S)-2-Methylbutanoyl-CoA and CoA. (S)-2-Methylbutanoyl-CoA + Enzyme N6-(dihydrolipoyl)lysine <=> CoA + [Dihydrolipoyllysine-residue (2-methylpropanoyl)transferase] S-(2-methylbutanoyl)dihydrolipoyllysine (R03174, EC 2.3.1.168). Catalysed by 2-oxoisovalerate dehydrogenase E2 component (dihydrolipoyl transacylase): PA1S_08240, PA1S_14375.
- (S,S)-Butane-2,3-diol <=> (S)-Acetoin. (S,S)-Butane-2,3-diol + NAD+ <=> (S)-Acetoin + NADH + H+ (R03707, EC 1.1.1.76). Catalysed by meso-butanediol dehydrogenase / (S,S)-butanediol dehydrogenase / diacetyl reductase: PA1S_04080.
- 5-Phosphoribosylamine <=> 5'-Phosphoribosylglycinamide. ATP + 5-Phosphoribosylamine + Glycine <=> ADP + Orthophosphate + 5'-Phosphoribosylglycinamide (R04144, EC 6.3.4.13). Catalysed by phosphoribosylamine---glycine ligase: PA1S_26375.
- 5'-Phosphoribosylglycinamide <=> 5'-Phosphoribosyl-N-formylglycinamide. 10-Formyltetrahydrofolate + 5'-Phosphoribosylglycinamide <=> Tetrahydrofolate + 5'-Phosphoribosyl-N-formylglycinamide (R04325, EC 2.1.2.2). Catalysed by phosphoribosylglycinamide formyltransferase 1: PA1S_21695.
- 5'-Phosphoribosyl-N-formylglycinamide <=> 2-(Formamido)-N1-(5'-phosphoribosyl)acetamidine. ATP + 5'-Phosphoribosyl-N-formylglycinamide + L-Glutamine + H2O <=> ADP + Orthophosphate + 2-(Formamido)-N1-(5'-phosphoribosyl)acetamidine + L-Glutamate (R04463, EC 6.3.5.3). Catalysed by phosphoribosylformylglycinamidine synthase: PA1S_06275.
- 2-(Formamido)-N1-(5'-phosphoribosyl)acetamidine <=> Aminoimidazole ribotide. ATP + 2-(Formamido)-N1-(5'-phosphoribosyl)acetamidine <=> ADP + Orthophosphate + Aminoimidazole ribotide (R04208, EC 6.3.3.1). Catalysed by phosphoribosylformylglycinamidine cyclo-ligase: PA1S_21690.
- Aminoimidazole ribotide <=> 5-Carboxyamino-1-(5-phospho-D-ribosyl)imidazole. ATP + Aminoimidazole ribotide + HCO3- <=> ADP + Orthophosphate + 5-Carboxyamino-1-(5-phospho-D-ribosyl)imidazole (R07404, EC 6.3.4.18). Catalysed by 5-(carboxyamino)imidazole ribonucleotide synthase: PA1S_29305.
- 5-Carboxyamino-1-(5-phospho-D-ribosyl)imidazole <=> 1-(5-Phospho-D-ribosyl)-5-amino-4-imidazolecarboxylate (R07405, EC 5.4.99.18). Catalysed by 5-(carboxyamino)imidazole ribonucleotide mutase: PA1S_29310.
- 1-(5-Phospho-D-ribosyl)-5-amino-4-imidazolecarboxylate <=> 1-(5'-Phosphoribosyl)-5-amino-4-(N-succinocarboxamide)-imidazole. ATP + 1-(5-Phospho-D-ribosyl)-5-amino-4-imidazolecarboxylate + L-Aspartate <=> ADP + Orthophosphate + 1-(5'-Phosphoribosyl)-5-amino-4-(N-succinocarboxamide)-imidazole (R04591, EC 6.3.2.6). Catalysed by phosphoribosylaminoimidazole-succinocarboxamide synthase: PA1S_20905.
- 1-(5'-Phosphoribosyl)-5-amino-4-(N-succinocarboxamide)-imidazole <=> 1-(5'-Phosphoribosyl)-5-amino-4-imidazolecarboxamide. 1-(5'-Phosphoribosyl)-5-amino-4-(N-succinocarboxamide)-imidazole <=> Fumarate + 1-(5'-Phosphoribosyl)-5-amino-4-imidazolecarboxamide (R04559, EC 4.3.2.2). Catalysed by adenylosuccinate lyase: PA1S_12460.
- 1-(5'-Phosphoribosyl)-5-amino-4-imidazolecarboxamide <=> 1-(5'-Phosphoribosyl)-5-formamido-4-imidazolecarboxamide. 10-Formyltetrahydrofolate + 1-(5'-Phosphoribosyl)-5-amino-4-imidazolecarboxamide <=> Tetrahydrofolate + 1-(5'-Phosphoribosyl)-5-formamido-4-imidazolecarboxamide (R04560, EC 2.1.2.3). Catalysed by phosphoribosylaminoimidazolecarboxamide formyltransferase / IMP cyclohydrolase: purH.
- 5'-Phosphoribosylglycinamide <=> 5'-Phosphoribosyl-N-formylglycinamide. Formate + ATP + 5'-Phosphoribosylglycinamide <=> ADP + Orthophosphate + 5'-Phosphoribosyl-N-formylglycinamide (R06974, EC 6.3.1.21). Catalysed by phosphoribosylglycinamide formyltransferase 2: purT (PA1S_06335).
- (2S,3S)-3-Hydroxy-2-methylbutanoyl-CoA <=> 2-Methylacetoacetyl-CoA. (2S,3S)-3-Hydroxy-2-methylbutanoyl-CoA + NAD+ <=> 2-Methylacetoacetyl-CoA + NADH + H+ (R04203, EC 1.1.1.35). Catalysed by 3-hydroxyacyl-CoA dehydrogenase / enoyl-CoA hydratase / 3-hydroxybutyryl-CoA epimerase: PA1S_17320; 3-hydroxyacyl-CoA dehydrogenase / enoyl-CoA hydratase / 3-hydroxybutyryl-CoA epimerase / enoyl-CoA isomerase: fadB.
- (2S,3S)-3-Hydroxy-2-methylbutanoyl-CoA <=> 2-Methylbut-2-enoyl-CoA. (2S,3S)-3-Hydroxy-2-methylbutanoyl-CoA <=> 2-Methylbut-2-enoyl-CoA + H2O (R04204, EC 4.2.1.17). Catalysed by enoyl-CoA hydratase: PA1S_07455, PA1S_17870; 3-hydroxyacyl-CoA dehydrogenase / enoyl-CoA hydratase / 3-hydroxybutyryl-CoA epimerase: PA1S_17320; 3-hydroxyacyl-CoA dehydrogenase / enoyl-CoA hydratase / 3-hydroxybutyryl-CoA epimerase / enoyl-CoA isomerase: fadB.
- 2-Octaprenyl-6-methoxy-1,4-benzoquinone <=> 2-Octaprenyl-3-methyl-6-methoxy-1,4-benzoquinone. 2-Octaprenyl-6-methoxy-1,4-benzoquinone + S-Adenosyl-L-methionine <=> 2-Octaprenyl-3-methyl-6-methoxy-1,4-benzoquinone + S-Adenosyl-L-homocysteine (R04990). Catalysed by demethylmenaquinone methyltransferase / 2-methoxy-6-polyprenyl-1,4-benzoquinol methylase: ubiE.
- Ethanol <=> Acetaldehyde. Ethanol + 2 Ferricytochrome c <=> 2 Ferrocytochrome c + Acetaldehyde + 2 H+ (R05198, EC 1.1.2.8). Catalysed by alcohol dehydrogenase (cytochrome c): PA1S_15785.
- 2-Octaprenyl-3-methyl-5-hydroxy-6-methoxy-1,4-benzoquinone <=> Ubiquinone-8. 2-Octaprenyl-3-methyl-5-hydroxy-6-methoxy-1,4-benzoquinone + S-Adenosyl-L-methionine <=> Ubiquinone-8 + S-Adenosyl-L-homocysteine (R05614, EC 2.1.1.64). Catalysed by 2-polyprenyl-6-hydroxyphenyl methylase / 3-demethylubiquinone-9 3-methyltransferase: PA1S_09525, PA1S_20455.
- Ethanol <=> Acetaldehyde. Ethanol + Ubiquinone <=> Acetaldehyde + Ubiquinol (R09479, EC 1.1.5.5). Catalysed by alcohol dehydrogenase (quinone), cytochrome c subunit: PA1S_14290.
- meso-2,3-Butanediol <=> (S)-Acetoin. meso-2,3-Butanediol + NAD+ <=> (S)-Acetoin + NADH + H+ (R10504, EC 1.1.1.-). Catalysed by (R,R)-butanediol dehydrogenase / meso-butanediol dehydrogenase / diacetyl reductase: PA1S_04055, PA1S_04345.
- meso-2,3-Butanediol <=> (R)-Acetoin. meso-2,3-Butanediol + NAD+ <=> (R)-Acetoin + NADH + H+ (R10505, EC 1.1.1.-). Catalysed by meso-butanediol dehydrogenase / (S,S)-butanediol dehydrogenase / diacetyl reductase: PA1S_04080.
- Dihydro-heme d1 <=> Heme d1. Dihydro-heme d1 + Acceptor <=> Heme d1 + Reduced acceptor (R12698). Catalysed by dihydro-heme d1 dehydrogenase: PA1S_02570.
- UDP-glucose <=> D-Glucose 1-phosphate. UTP + D-Glucose 1-phosphate <=> Diphosphate + UDP-glucose (R00289, EC 2.7.7.9). Catalysed by UTP--glucose-1-phosphate uridylyltransferase: PA1S_15575.
- D-Fructose <=> D-Fructose 6-phosphate. ATP + D-Fructose <=> ADP + D-Fructose 6-phosphate (R00760, EC 2.7.1.4). Catalysed by fructokinase: PA1S_13905.
- (S)-3-Methyl-2-oxopentanoic acid + Enzyme N6-(lipoyl)lysine <=> [Dihydrolipoyllysine-residue (2-methylpropanoyl)transferase] S-(2-methylbutanoyl)dihydrolipoyllysine + CO2 (R04225, EC 1.2.4.4). Catalysed by 2-oxoisovalerate dehydrogenase E1 component subunit alpha: PA1S_08230, PA1S_14385; 2-oxoisovalerate dehydrogenase E1 component subunit beta: PA1S_08235, PA1S_14380.
- Enzyme N6-(dihydrolipoyl)lysine + NAD+ <=> Enzyme N6-(lipoyl)lysine + NADH + H+ (R07618, EC 1.8.1.4). Catalysed by dihydrolipoyl dehydrogenase: PA1S_14370, PA1S_18080, PA1S_26250.
- (2E)-3-(4-Hydroxyphenyl)-2-isocyanoprop-2-enoate <=> Paerucumarin (R12884). Catalysed by paerucumarin biosynthesis protein PvcC: PA1S_14340; paerucumarin biosynthesis protein PvcD: PA1S_14335.

Other genes on the map:
- PA1S_02985: sulfurtransferase [K02439; EC 2.8.1.1]
- PA1S_10550: phosphate acyltransferase [K03621; EC 2.3.1.274]
- PA1S_13690: ornithine monooxygenase [K10531; EC 1.14.13.195, 1.14.13.196]
- PA1S_01470: carbon-nitrogen hydrolase [K12251; EC 3.5.1.53]
- PA1S_14345: pyoverdine biosynthesis protein PvcB [K22874; EC 1.14.20.9, 1.14.20.10]
- PA1S_14350: paerucumarin biosynthesis protein PvcA [K22952; EC 4.1.99.24]
- PA1S_05275: lipid carrier protein [K24843]

Modules complete in this genome:
- Valine/isoleucine biosynthesis, pyruvate => valine / 2-oxobutanoate => isoleucine (M00019)
- Cysteine biosynthesis, serine => cysteine (M00021)
- Shikimate pathway, phosphoenolpyruvate + erythrose-4P => chorismate (M00022)
- Tryptophan biosynthesis, chorismate => tryptophan (M00023)
- Phenylalanine biosynthesis, chorismate => phenylpyruvate => phenylalanine (M00024)
- Riboflavin biosynthesis, plants and bacteria, GTP => riboflavin/FMN/FAD (M00125)
- Histidine biosynthesis, PRPP => histidine (M00026)
- Tyrosine biosynthesis, chorismate => arogenate => tyrosine (M00040)
- Ubiquinone biosynthesis, prokaryotes, chorismate (+ polyprenyl-PP) => ubiquinol (M00117)
- Pantothenate biosynthesis, valine/L-aspartate => pantothenate (M00119)
- Threonine biosynthesis, aspartate => homoserine => threonine (M00018)
- Heme biosynthesis, plants and bacteria, glutamate => heme (M00121)
- Leucine biosynthesis, 2-oxoisovalerate => 2-oxoisocaproate (M00432)
- Siroheme biosynthesis, glutamyl-tRNA => siroheme (M00846)
- dTDP-L-Rha biosynthesis, Glc-1P => dTDP-L-Rha (M00793)
- Pyocyanine biosynthesis, chorismate => pyocyanine (M00835)
- Ubiquinone biosynthesis, O2-independent, prokaryotes, chorismate (+ polyprenyl-PP) => ubiquinol (M00989)
- PQS (Pseudomonas quinolone signal) biosynthesis, anthranilate (+ octanoyl-CoA) => HHQ => PQS (M01065)
- Paerucumarin biosynthesis, tyrosine => paerucumarin (M01068)

Related pathways:
- Glycolysis / Gluconeogenesis; Citrate cycle (TCA cycle); Pentose phosphate pathway; Ascorbate and aldarate metabolism; Ubiquinone and other terpenoid-quinone biosynthesis; Arginine biosynthesis; Purine metabolism; Alanine, aspartate and glutamate metabolism; Glycine, serine and threonine metabolism; Monobactam biosynthesis; Cysteine and methionine metabolism; Valine, leucine and isoleucine degradation; Valine, leucine and isoleucine biosynthesis; Lysine biosynthesis; Carbapenem biosynthesis; Histidine metabolism; Tryptophan metabolism; Phenylalanine, tyrosine and tryptophan biosynthesis; Novobiocin biosynthesis; Phenazine biosynthesis; Phosphonate and phosphinate metabolism; Cyanoamino acid metabolism; Starch and sucrose metabolism; Streptomycin biosynthesis; Polyketide sugar unit biosynthesis; Acarbose and validamycin biosynthesis; Glycerophospholipid metabolism; alpha-Linolenic acid metabolism; Glyoxylate and dicarboxylate metabolism; Butanoate metabolism; Riboflavin metabolism; Pantothenate and CoA biosynthesis; Porphyrin metabolism; Terpenoid backbone biosynthesis; Biosynthesis of various other secondary metabolites; Biosynthesis of various plant secondary metabolites; Biosynthesis of siderophore group nonribosomal peptides
